Lactobacillus acetotolerans strain UBA5347 (Tjmoutinho/Lactobacillus): Glutathione metabolism
Organism: Lactobacillus acetotolerans
3 reactions and 2 genes.
The model file names no subsystems; reactions are grouped by the subsystem or pathway that their identifiers have in BiGG, VMH, KEGG or MetaCyc, so a group may be only a fragment of its pathway.

1. L-cysteinylglycine dipeptidase (rxn00650_c), EC 3.4.11.1, 3.4.11.2, 3.4.11.23
   H2O + Cys-Gly <-> Glycine + L-Cysteine  (cytosol)
   Genes: 1600_._20_._peg_._645

2. glutathione gamma-glutamylaminopeptidase (rxn00350_c), EC 2.3.2.2, 3.4.19.13
   L-Glutamate + Cys-Gly -> H2O + GSH  (cytosol)

3. Thiosulfate:thiol sulfurtransferase (rxn06060_c), EC 2.8.1.3
   2 GSH + H2S2O3 <-> H+ + Sulfite + Oxidized glutathione + H2S  (cytosol)
   Genes: 1600_._20_._peg_._1231

Genes: 1600_._20_._peg_._645, 1600_._20_._peg_._1231